Path2Models BMID000000141225: Biosynthesis of ansamycins
Organism: Streptococcus pyogenes serotype M3 (strain SSI-1)
1 reaction and 1 gene.
The model assigns no subsystems; reactions are grouped by the KEGG pathway of their KEGG reaction, so a group may be only a fragment of its pathway. Arrows are two-way because the pipeline did not curate directions.

reaction | equation | compartment | EC | gene rule | PMID
sedoheptulose-7-phosphate:D-glyceraldehyde-3-phosphate glycolaldehydetransferase | sedoheptulose 7-phosphate(2-) + 1-deoxy-1-imino-D-erythrose 4-phosphate <-> 3-amino-3-deoxy-D-fructose 6-phosphate + D-ribose 5-phosphate | intracellular | 2.2.1.-, 2.2.1.1 | SPs0404 | -